Photosynthesis - antenna proteins - Nostoc sp. NIES-3756
KEGG pathway non00196
Organism: Nostoc sp. NIES-3756 (Prokaryotes > Bacteria > Cyanobacteriota > Nostoc)
Derived from the reference map by orthology, which does not show that the pathway is active here.
Class: Metabolism > Energy metabolism

## Genes
  NOS3756_11200: Phycobilisome protein [K02092]
  apcA (NOS3756_24600): allophycocyanin alpha subunit ApcA [K02092]
  NOS3756_11210: Allophycocyanin, beta subunit [K02093]
  NOS3756_11220: CpcD phycobilisome linker-like protein [K02094]
  NOS3756_42900: Phycobilisome protein [K02095]
  NOS3756_11190: Phycobilisome protein [K02096]
  apcF (NOS3756_26210): phycobilisome core component ApcF [K02097]
  NOS3756_52540: Phycocyanin, alpha subunit [K02284]
  NOS3756_52530: Phycocyanin, beta subunit [K02285]
  NOS3756_52550: CpcD phycobilisome linker-like protein [K02286]
  cpcD (NOS3756_52560): rod-capping linker polypeptide CpcD [K02287]
  cpcE (NOS3756_52570): phycocyanobilin lyase alpha subunit CpcE [K02288; EC 4.4.1.32]
  cpcF (NOS3756_52580): phycocyanobilin lyase beta subunit CpcF [K02289; EC 4.4.1.32]
  cpcG1 (NOS3756_52590): phycobilisome rod-core linker protein cpcG [K02290]
  cpcG2 (NOS3756_52600): phycobilisome rod-core linker protein cpcG [K02290]
  cpcG3 (NOS3756_52610): phycobilisome rod-core linker protein cpcG [K02290]
  cpcG4 (NOS3756_52620): phycobilisome rod-core linker protein cpcG [K02290]
